One subsystem of AGORA2 Lactobacillus casei 12A, a genome-scale metabolic model of Lactobacillus casei 12A, version 2.01: 7 reactions and 9 genes.
Reactions are grouped by the subsystem they have in other AGORA2 strains.

reaction | equation | compartment | EC | gene rule | PMID
Citrate Lyase | Citrate => Acetate + Oxaloacetate | cytoplasm | 4.1.3.6 | P258_RS0102685 or P258_RS0102690 or P258_RS01000000116015 | -
ITP oxaloacetate carboxy lyase adding ITP phosphoenolpyruvate forming, irreversible | ITP(3-) + Oxaloacetate => Carbon dioxide + IDP(3-) + Phosphoenolpyruvate | cytoplasm | - | P258_RS0108770 | -
phosphoenolpyruvate carboxykinase | ATP + Oxaloacetate => ADP + Carbon dioxide + Phosphoenolpyruvate | cytoplasm | 4.1.1.49 | 1051650.4.2058_20.peg | -
fumarate reductase | 2-Demethylmenaquinol 8 + Fumarate => 2-Demethylmenaquinone 8 + Succinate | cytoplasm | 1.3.99.1 | unknown gene and P258_RS0112540 and unknown genes | -
succinate dehydrogenase | Flavin adenine dinucleotide oxidized + Succinate <=> Flavin adenine dinucleotide reduced + Fumarate | cytoplasm | 1.3.5.2 | P258_RS0112540 | -
Fumarase | Fumarate + Water <=> L-malate | cytoplasm | 4.2.1.2 | 1051650.4.2323_36.peg | -
malic enzyme (NAD) | L-malate + Nicotinamide adenine dinucleotide => Carbon dioxide + Nicotinamide adenine dinucleotide - reduced + Pyruvate | cytoplasm | 1.1.1.38 | P258_RS0102495 or WP_003563889.1 | -

Subsystem: Citric acid cycle